Cysteine Metabolism in an organism or community that the file does not name
Subsystem of iB21_1397 (pascalaldo/bigg_models_data), a genome-scale metabolic model of an organism or community that the file does not name. It holds 14 reactions and 25 genes.

reaction | equation | compartment | EC | gene rule | PMID
AMPTASECG: alanyl aminopeptidase (cys-gly) | H2O + Cys-Gly → Glycine + L-Cysteine | cytosol | 3.4.11.1, 3.4.11.2, 3.4.11.23 | B21_00235 or B21_00943 or B21_04090 or B21_02379 | -
CYSDS: Cysteine Desulfhydrase | H2O + L-Cysteine → Pyruvate + Hydrogen sulfide + Ammonium | cytosol | 4.4.1.1, 4.4.1.28, 4.4.1.8 | B21_03536 or B21_02831 | -
CYSS: cysteine synthase | Hydrogen sulfide + O-Acetyl-L-serine → Acetate + L-Cysteine + H+ | cytosol | 2.5.1.47, 2.5.1.65 | B21_02275 or B21_02282 | -
CYSDDS: D-cysteine desulfhydrase | D-Cysteine + H2O → Pyruvate + Hydrogen sulfide + Ammonium | cytosol | 4.4.1.15 | fliZ | -
CYSSADS: L-cysteine sulfinic acid desulfurase | 3-Sulfino-L-alanine + 2 H+ → L-Alanine + sulfur dioxide | cytosol | 4.1.1.12, 4.4.1.1 | B21_02622 | -
MCPST: 3-mercaptopyruvate sulfurtransferase | Hydrogen cyanide + Mercaptopyruvate → Pyruvate + Thiocyanate + H+ | cytosol | 2.8.1.2 | B21_02375 | -
SADT2: Sulfate adenyltransferase | H2O + GTP + ATP + Sulfate → Adenosine 5'-phosphosulfate + GDP + Diphosphate + Phosphate | cytosol | 2.7.7.4 | B21_02566 and B21_02567 | -
ADSK: adenylyl-sulfate kinase | Adenosine 5'-phosphosulfate + ATP → ADP + H+ + 3'-Phosphoadenylyl sulfate | cytosol | 2.7.1.25 | B21_02565 | -
PAPSR: phosphoadenylyl-sulfate reductase (thioredoxin) | 3'-Phosphoadenylyl sulfate + Reduced thioredoxin → Sulfite + Oxidized thioredoxin + Adenosine 3',5'-bisphosphate + 2 H+ | cytosol | 1.8.4.8 | (B21_02570 and B21_02440) or (B21_02570 and B21_03608) | -
BPNT: 3',5'-bisphosphate nucleotidase | H2O + Adenosine 3',5'-bisphosphate → AMP + Phosphate | cytosol | 3.1.3.7, 3.1.3.97 | B21_04049 | -
SULRi: sulfite reductase (NADPH2) | 3 Nicotinamide adenine dinucleotide phosphate - reduced + Sulfite + 5 H+ → 3 H2O + Hydrogen sulfide + 3 Nicotinamide adenine dinucleotide phosphate | cytosol | - | B21_02571 and B21_02572 | -
PAPSR2: phosphoadenylyl-sulfate reductase (glutaredoxin) | glutaredoxin (reduced) + 3'-Phosphoadenylyl sulfate → Adenosine 3',5'-bisphosphate + glutaredoxin (oxidized) + Sulfite + 2 H+ | cytosol | 1.8.4.8 | (B21_02570 and B21_00860) or (B21_02570 and B21_01068) or (B21_02570 and B21_01614) or (B21_02570 and B21_03419) | -
SERAT: serine O-acetyltransferase | L-Serine + Acetyl-CoA ⇌ Coenzyme A + O-Acetyl-L-serine | cytosol | 2.3.1.30 | B21_03416 | -
SCYSSL: S-sulfo-L-cysteine sulfite lyase | 2 Reduced glutathione + S-Sulfo-L-cysteine → Oxidized glutathione + L-Cysteine + Sulfite + H+ | cytosol | - | - | -